bin_151 (hariszaf/microbetag): Reactions with no subsystem (part 2 of 2)
Organism: an organism or community that the file does not name
233 reactions and 191 genes.

116. Phosphatidylglycerol synthase (n-C16:1) (rxn09112_c0), EC 2.7.8.5
   Glycerol-3-phosphate + CDP-1,2-dihexadec-9-enoylglycerol ⇌ CMP + Phosphatidylglycerophosphate dihexadec-9-enoyl  (cytosol)
   Genes: bin_151.peg.635

117. phosphatidylglycerol phosphate phosphatase (n-C16:1) (rxn09105_c0), EC 3.1.3.27
   Phosphatidylglycerophosphate dihexadec-9-enoyl + H2O → Phosphatidylglycerol dihexadec-9-enoyl + Phosphate + H+  (cytosol)
   Genes: bin_151.peg.634

118. Lysophospholipase L1 (2-acylglycerophosphoglycerol, n-C16:1) (periplasm) (rxn08814_c0), EC 3.1.1.5
   1-Acyl-sn-glycero-3-phosphoglycerol hexadec-9-enoyl + H2O ⇌ H+ + Glycerophosphoglycerol + hexadecenoate  (cytosol)
   Genes: bin_151.peg.289

119. Glycerophosphodiester phosphodiesterase (Glycerophosphoglycerol) (rxn08669_c0), EC 3.1.4.46
   Glycerophosphoglycerol + H2O → Glycerol + H+ + Glycerol-3-phosphate  (cytosol)
   Genes: bin_151.peg.1879 or bin_151.peg.2574

120. Lysophospholipase L2 (2-acylglycerophosphoglycerol, n-C12:0) (rxn08845_c0), EC 3.1.1.5
   2-Acyl-sn-glycero-3-phosphoglycerol dodecanoyl + H2O ⇌ H+ + ddca + Glycerophosphoglycerol  (cytosol)
   Genes: bin_151.peg.289

121. Lysophospholipase L1 (2-acylglycerophosphoethanolamine, n-C12:0) (periplasm) (rxn08803_c0), EC 3.1.1.5
   1-Acyl-sn-glycero-3-phosphoethanolamine dodecanoyl + H2O ⇌ H+ + Glycerophosphoethanolamine + ddca  (cytosol)
   Genes: bin_151.peg.289

122. Lysophospholipase L2 (2-acylglycerophosphoethanolamine, n-C18:1) (rxn08844_c0), EC 3.1.1.5
   2-Acyl-sn-glycero-3-phosphoethanolamine octadec-11-enoyl + H2O ⇌ H+ + Glycerophosphoethanolamine + octadecenoate  (cytosol)
   Genes: bin_151.peg.289

123. Lysophospholipase L2 (2-acylglycerophosphoethanolamine, n-C14:0) (rxn08839_c0), EC 3.1.1.5
   2-Acyl-sn-glycero-3-phosphoethanolamine tetradecanoyl + H2O ⇌ Myristic acid + H+ + Glycerophosphoethanolamine  (cytosol)
   Genes: bin_151.peg.289

124. Lysophospholipase L2 (2-acylglycerophosphoethanolamine, n-C18:0) (rxn08843_c0), EC 3.1.1.5
   2-Acyl-sn-glycero-3-phosphoethanolamine (n-C18:0) + H2O ⇌ H+ + Glycerophosphoethanolamine + ocdca  (cytosol)
   Genes: bin_151.peg.289

125. Lysophospholipase L1 (2-acylglycerophosphoethanolamine, n-C14:0) (periplasm) (rxn08804_c0), EC 3.1.1.5
   1-Acyl-sn-glycero-3-phosphoethanolamine tetradecanoyl + H2O ⇌ H+ + Glycerophosphoethanolamine + Myristic acid  (cytosol)
   Genes: bin_151.peg.289

126. Lysophospholipase L1 (2-acylglycerophosphoethanolamine, n-C16:0) (periplasm) (rxn08806_c0), EC 3.1.1.5
   1-Acyl-sn-glycero-3-phosphoethanolamine hexadecanoyl + H2O ⇌ H+ + Palmitate + Glycerophosphoethanolamine  (cytosol)
   Genes: bin_151.peg.289

127. Lysophospholipase L1 (2-acylglycerophosphoglycerol, n-C16:0) (periplasm) (rxn08813_c0), EC 3.1.1.5
   1-Acyl-sn-glycero-3-phosphoglycerol hexadecanoyl + H2O ⇌ H+ + Palmitate + Glycerophosphoglycerol  (cytosol)
   Genes: bin_151.peg.289

128. Lysophospholipase L2 (2-acylglycerophosphoglycerol, n-C16:0) (rxn08848_c0), EC 3.1.1.5
   2-Acyl-sn-glycero-3-phosphoglycerol hexadecanoyl + H2O ⇌ H+ + Palmitate + Glycerophosphoglycerol  (cytosol)
   Genes: bin_151.peg.289

129. Lysophospholipase L1 (2-acylglycerophosphoglycerol, n-C18:0) (periplasm) (rxn08815_c0), EC 3.1.1.5
   1-Acyl-sn-glycero-3-phosphoglycerol octadecanoyl + H2O ⇌ H+ + ocdca + Glycerophosphoglycerol  (cytosol)
   Genes: bin_151.peg.289

130. Lysophospholipase L2 (2-acylglycerophosphoglycerol, n-C18:0) (rxn08850_c0), EC 3.1.1.5
   2-Acyl-sn-glycero-3-phosphoglycerol octadecanoyl + H2O ⇌ H+ + ocdca + Glycerophosphoglycerol  (cytosol)
   Genes: bin_151.peg.289

131. Lysophospholipase L1 (2-acylglycerophosphoglycerol, n-C14:1) (periplasm) (rxn08812_c0), EC 3.1.1.5
   1-Acyl-sn-glycero-3-phosphoglycerol tetradec-7-enoyl + H2O ⇌ H+ + Glycerophosphoglycerol + tetradecenoate  (cytosol)
   Genes: bin_151.peg.289

132. Lysophospholipase L2 (2-acylglycerophosphoglycerol, n-C14:0) (rxn08846_c0), EC 3.1.1.5
   2-Acyl-sn-glycero-3-phosphoglycerol tetradecanoyl + H2O ⇌ H+ + Glycerophosphoglycerol + Myristic acid  (cytosol)
   Genes: bin_151.peg.289

133. Lysophospholipase L2 (2-acylglycerophosphoglycerol, n-C18:1) (rxn08851_c0), EC 3.1.1.5
   2-Acyl-sn-glycero-3-phosphoglycerol octadec-11-enoyl + H2O ⇌ H+ + Glycerophosphoglycerol + octadecenoate  (cytosol)
   Genes: bin_151.peg.289

134. Lysophospholipase L1 (2-acylglycerophosphoglycerol, n-C12:0) (periplasm) (rxn08810_c0), EC 3.1.1.5
   1-Acyl-sn-glycero-3-phosphoglycerol dodecanoyl + H2O ⇌ H+ + ddca + Glycerophosphoglycerol  (cytosol)
   Genes: bin_151.peg.289

135. Lysophospholipase L1 (2-acylglycerophosphoglycerol, n-C14:0) (periplasm) (rxn08811_c0), EC 3.1.1.5
   1-Acyl-sn-glycero-3-phosphoglycerol tetradecanoyl + H2O ⇌ H+ + Glycerophosphoglycerol + Myristic acid  (cytosol)
   Genes: bin_151.peg.289

136. Lysophospholipase L1 (2-acylglycerophosphoglycerol, n-C18:1) (periplasm) (rxn08816_c0), EC 3.1.1.5
   1-Acyl-sn-glycero-3-phosphoglycerol octadec-11-enoyl + H2O ⇌ H+ + Glycerophosphoglycerol + octadecenoate  (cytosol)
   Genes: bin_151.peg.289

137. Lysophospholipase L2 (2-acylglycerophosphoglycerol, n-C16:1) (rxn08849_c0), EC 3.1.1.5
   2-Acyl-sn-glycero-3-phosphoglycerol hexadec-9-enoyl + H2O ⇌ H+ + Glycerophosphoglycerol + hexadecenoate  (cytosol)
   Genes: bin_151.peg.289

138. Lysophospholipase L2 (2-acylglycerophosphoethanolamine, n-C16:1) (rxn08842_c0), EC 3.1.1.5
   2-Acyl-sn-glycero-3-phosphoethanolamine hexadec-9-enoyl + H2O ⇌ H+ + Glycerophosphoethanolamine + hexadecenoate  (cytosol)
   Genes: bin_151.peg.289

139. Lysophospholipase L1 (2-acylglycerophosphoethanolamine, n-C14:1) (periplasm) (rxn08805_c0), EC 3.1.1.5
   1-Acyl-sn-glycero-3-phosphoethanolamine tetradec-7-enoyl + H2O ⇌ H+ + Glycerophosphoethanolamine + tetradecenoate  (cytosol)
   Genes: bin_151.peg.289

140. CDP-diacylglycerol synthetase (n-C12:0) (rxn08306_c0), EC 2.7.7.41
   CTP + 1,2-didodecanoyl-sn-glycerol 3-phosphate → CDP-1,2-didodecanoylglycerol + PPi + H+  (cytosol)
   Genes: bin_151.peg.2762

141. CDP-diacylglycerol synthetase (n-C16:1) (rxn08310_c0), EC 2.7.7.41
   1,2-dihexadec-9-enoyl-sn-glycerol 3-phosphate + CTP → CDP-1,2-dihexadec-9-enoylglycerol + PPi + H+  (cytosol)
   Genes: bin_151.peg.2762

142. stearoyl-1-acylglycerol-3-phosphate O-acyltransferase (rxn10213_c0), EC 2.3.1.51
   strcoa + H+ + 1-octadecanoyl-sn-glycerol 3-phosphate → 1,2-dioctadecanoyl-sn-glycerol 3-phosphate + CoA  (cytosol)
   Genes: bin_151.peg.113

143. CDP-diacylglycerol synthetase (n-C18:0) (rxn08311_c0), EC 2.7.7.41
   CTP + 1,2-dioctadecanoyl-sn-glycerol 3-phosphate → CDP-1,2-dioctadecanoylglycerol + PPi + H+  (cytosol)
   Genes: bin_151.peg.2762

144. 1-octadecanoyl-sn-glycerol 3-phosphate O-acyltransferase (n-C18:0) (rxn08088_c0), EC 2.3.1.51
   2 H+ + Octadecanoyl-ACP + 1-octadecanoyl-sn-glycerol 3-phosphate → ACP + 1,2-dioctadecanoyl-sn-glycerol 3-phosphate  (cytosol)
   Genes: bin_151.peg.113

145. 12-methyl-3-hydroxy-tetra-decanoyl-ACP hydro-lyase (rxn05377_c0), EC 4.2.1.0
   12-methyl-3-hydroxy-tetra-decanoyl-ACP ⇌ 12-methyl-trans-tetra-dec-2-enoyl-ACP + H2O  (cytosol)
   Genes: bin_151.peg.1112

146. NADH dehydrogenase (menaquinone-8 & 0 protons) (rxn08971_c0), EC 1.6.5.3
   Menaquinone 8 + NADH + H+ → Menaquinol 8 + NAD  (cytosol)
   Genes: bin_151.peg.2098 or bin_151.peg.1921 or bin_151.peg.900

147. 7-methyl-3-hydroxy-octanoyl-ACP hydro-lyase (rxn05390_c0), EC 4.2.1.0
   7-methyl-3-hydroxy-octanoyl-ACP ⇌ 7-methyl-trans-oct-2-enoyl-ACP + H2O  (cytosol)
   Genes: bin_151.peg.1112

148. NAD kinase (dTTP) (rxn10060_c0), EC 2.7.1.23
   TTP + NAD → dTDP + NADP + H+  (cytosol)
   Genes: bin_151.peg.266

149. palmitoyl-lipoteichoic acid synthesis (n=24), linked, N-acetylglucosamine substituted (rxn10307_c0), EC 2.7.8.-
   Palmitoyllipoteichoic acid (n=24), linked, unsubstituted + 24 UDP-N-acetylglucosamine ⇌ Palmitoyllipoteichoic acid (n=24), linked, N-acetyl-D-glucosamine + 24 UDP  (cytosol)
   Genes: bin_151.peg.1978

150. methionyl aminopeptidase (rxn12638_c0)
   gly-pro-L + H2O → Glycine + L-Proline  (cytosol)
   Genes: bin_151.peg.2149 or bin_151.peg.2149 or bin_151.peg.515 or bin_151.peg.1434

151. proline oxidase (rxn13741_c0), EC 1.5.1.2
   L-Proline + Ubiquinone-8 → H+ + 1-Pyrroline-5-carboxylate + Ubiquinol-8  (cytosol)

152. N-Acetyl-D-glucosamine(anhydrous)N-Acetylmuramyl-tetrapeptide beta -1,4-N-acetylglucosaminidase (rxn08078_c0)
   N-Acetyl-D-glucosamine(anhydrous)N-Acetylmuramyl-tetrapeptide + H2O ⇌ N-Acetyl-D-glucosamine + 1,6-anhydrous-N-Acetylmuramyl-tetrapeptide  (cytosol)
   Genes: bin_151.peg.1819

153. anhydrous-N-Acetylmuramyl-tetrapeptide amidase (rxn08124_c0)
   H2O + 1,6-anhydrous-N-Acetylmuramyl-tetrapeptide ⇌ L-alanine-D-glutamate-meso-2,6-diaminoheptanedioate-D-alanine + 1,6-anhydrous-N-Acetylmuramate  (cytosol)
   Genes: bin_151.peg.2621 or bin_151.peg.207

154. N-Acetyl-D-glucosamine(anhydrous)N-Acetylmuramyl-tetrapeptide amidase (rxn08076_c0)
   H2O + N-Acetyl-D-glucosamine(anhydrous)N-Acetylmuramyl-tetrapeptide ⇌ L-alanine-D-glutamate-meso-2,6-diaminoheptanedioate-D-alanine + N-Acetyl-D-glucosamine(anhydrous)N-Acetylmuramic acid  (cytosol)
   Genes: bin_151.peg.2621 or bin_151.peg.207

155. N-Acetyl-D-glucosamine(anhydrous)N-Acetylmuramyl-tripeptide amidase (rxn08073_c0)
   N-Acetyl-D-glucosamine(anhydrous)N-Acetylmuramyl-tripeptide + H2O ⇌ L-alanine-D-glutamate-meso-2,6-diaminoheptanedioate + N-Acetyl-D-glucosamine(anhydrous)N-Acetylmuramic acid  (cytosol)
   Genes: bin_151.peg.2621 or bin_151.peg.207

156. anhydrous-N-Acetylmuramyl-tripeptide amidase (rxn08123_c0)
   1,6-anhydrous-N-Acetylmuramyl-tripeptide + H2O ⇌ L-alanine-D-glutamate-meso-2,6-diaminoheptanedioate + 1,6-anhydrous-N-Acetylmuramate  (cytosol)
   Genes: bin_151.peg.2621 or bin_151.peg.207

157. 1,6-anhydrous-N-Acetylmuramate kinase (rxn08136_c0)
   1,6-anhydrous-N-Acetylmuramate + H2O + ATP → MurNAc 6-phosphate + ADP  (cytosol)
   Genes: bin_151.peg.35 or bin_151.peg.2550

158. anteisopentadecanoyl-lipoteichoic acid synthesis (n=24), linked, N-acetylglucosamine substituted (rxn10314_c0), EC 2.7.8.-
   Anteisopentadecanoyllipoteichoic acid (n=24), linked, unsubstituted + 24 UDP-N-acetylglucosamine ⇌ Anteisopentadecanoyllipoteichoic acid (n=24), linked, N-acetyl-D-glucosamine + 24 UDP  (cytosol)
   Genes: bin_151.peg.1978

159. Undecaprenyl-diphospho-N-acetylmuramoyl-(N-acetylglucosamine)- (rxn03406_c0), EC 6.3.1.2
   Undecaprenyl-diphospho-N-acetylmuramoyl-(N-acetylglucosamine)-L-alanyl-D-glutamyl-L-lysyl-D-alanyl-D-alanine + ATP + NH3 → Undecaprenyl-diphospho-N-acetylmuramoyl-(N-acetylglucosamine)-L-alanyl-D-glutaminyl-L-lysyl-D-alanyl-D-alanine + ADP + Phosphate + H+  (cytosol)
   Genes: bin_151.peg.74 or bin_151.peg.813

160. guanylate kinase (GMP:dATP) (rxn09562_c0)
   H+ + dATP + GMP ⇌ GDP + dADP  (cytosol)
   Genes: bin_151.peg.1537

161. 6-methyl-3-hydroxy-octanoyl-ACP hydro-lyase (rxn05365_c0), EC 4.2.1.0
   6-methyl-3-hydroxy-octanoyl-ACP ⇌ 6-methyl-trans-oct-2-enoyl-ACP + H2O  (cytosol)
   Genes: bin_151.peg.1112

162. Isomaltose 6-alpha-D-glucanohydrolase (rxn01259_c0), EC 3.2.1.10
   Brachiose + H2O → 2 D-Glucose  (cytosol)
   Genes: bin_151.peg.1944

163. Maltodextrin glucosidase (maltotetraose) (rxn08933_c0)
   H2O + Maltotetraose ⇌ Amylotriose + D-Glucose  (cytosol)
   Genes: bin_151.peg.1944

164. Maltodextrin glucosidase (maltoheptaose) (rxn08936_c0)
   Maltoheptaose + H2O ⇌ Maltohexaose + D-Glucose  (cytosol)
   Genes: bin_151.peg.1944

165. Maltodextrin phosphorylase (maltohexaose) (rxn08942_c0)
   Phosphate + Maltohexaose ⇌ Glucose-1-phosphate + Maltopentaose  (cytosol)
   Genes: bin_151.peg.555 or bin_151.peg.1023

166. Maltodextrin phosphorylase (maltopentaose) (rxn08941_c0)
   Maltopentaose + Phosphate ⇌ Glucose-1-phosphate + Maltotetraose  (cytosol)
   Genes: bin_151.peg.555 or bin_151.peg.1023

167. 1,4-alpha-glucan-branching enzyme (rxn05740_c0)
   Phosphate + Glycogen ⇌ Glucose-1-phosphate + glycogen(n-1)  (cytosol)
   Genes: bin_151.peg.555 or bin_151.peg.1023

168. glycogen synthase (ADPGlc) (rxn08615_c0), EC 2.4.1.21
   glycogen(n-1) + ADPglucose ⇌ Glycogen + ADP  (cytosol)
   Genes: bin_151.peg.1027

169. RNA transcription (rxn13784_c0)
   → RNA transcription  (cytosol)
   Genes: (bin_151.peg.38 or bin_151.peg.1142 or bin_151.peg.778 or bin_151.peg.1143) and bin_151.peg.831 and bin_151.peg.2108 and (bin_151.peg.1269 or bin_151.peg.1068) and bin_151.peg.508 and (bin_151.peg.38 or bin_151.peg.1142 or bin_151.peg.778 or bin_151.peg.1143) and bin_151.peg.1898 and bin_151.peg.948

170. murein D,D-carboxypeptidase (murein5p4p) (periplasm) (rxn08893_c0), EC 3.4.16.4
   two linked disacharide pentapeptide and tetrapeptide murein units (uncrosslinked, middle of chain) + H2O ⇌ D-Alanine + two linked disacharide tetrapeptide murein units (uncrosslinked, middle of chain)  (cytosol)
   Genes: bin_151.peg.62

171. murein D,D-carboxypeptidase (murein5px4p) (periplasm) (rxn08890_c0), EC 3.4.16.4
   two disacharide linked murein units, pentapeptide crosslinked tetrapeptide (A2pm->D-ala) (middle of chain) + H2O ⇌ D-Alanine + two disacharide linked murein units, tetrapeptide corsslinked tetrapeptide (A2pm->D-ala) (middle of chain)  (cytosol)
   Genes: bin_151.peg.62

172. D-alanine-poly(phosphoribitol) ligase (rxn10191_c0), EC 6.1.1.13
   45 ATP + 45 D-Alanine + Prenol-45n teichoic acid → Prenol-45n teichoic acid-alanine substituted + 45 PPi + 45 AMP + 90 H+  (cytosol)

173. stearoyl-lipoteichoic acid synthesis (n=24), unlinked, D-alanine substituted (rxn10318_c0)
   24 ATP + 24 D-Alanine + Stearoyllipoteichoic acid (n=24), linked, unsubstituted → 24 PPi + 24 AMP + 48 H+ + Stearoyllipoteichoic acid (n=24), linked, D-alanine substituted  (cytosol)

174. murein D,D-endopeptidase (murein4px4p) (periplasm) (rxn08895_c0)
   two disacharide linked murein units, tetrapeptide corsslinked tetrapeptide (A2pm->D-ala) (middle of chain) + H2O ⇌ two linked disacharide tetrapeptide murein units (uncrosslinked, middle of chain)  (cytosol)
   Genes: bin_151.peg.62

175. 3-hydroxyacyl-[acyl-carrier-protein] dehydratase (n-C18:1) (rxn07980_c0), EC 4.2.1.61
   (R)-3-hydroxy-cis-vacc-11-enoyl-[acyl-carrier protein] ⇌ trans-3-cis-11-vacceoyl-[acyl-carrier protein] + H2O  (cytosol)
   Genes: bin_151.peg.1112

176. aminopeptidase (rxn12643_c0), EC 3.4.13.18
   Ala-Leu + H2O → L-Alanine + L-Leucine  (cytosol)
   Genes: bin_151.peg.2149 or bin_151.peg.2149 or bin_151.peg.515 or bin_151.peg.1434

177. Protein biosynthesis (rxn13782_c0)
   → Protein biosynthesis  (cytosol)
   Genes: bin_151.peg.782 or ((bin_151.peg.2461 or bin_151.peg.1994) and bin_151.peg.824 and bin_151.peg.621 and bin_151.peg.1064 and bin_151.peg.963 and bin_151.peg.1342 and bin_151.peg.780 and bin_151.peg.1366 and bin_151.peg.2606 and bin_151.peg.520 and bin_151.peg.2756 and bin_151.peg.1376 and bin_151.peg.2426 and bin_151.peg.2423 and bin_151.peg.511 and bin_151.peg.501 and bin_151.peg.1993 and bin_151.peg.1370 and bin_151.peg.1028 and bin_151.peg.2425 and bin_151.peg.1367 and bin_151.peg.1362 and (bin_151.peg.1420 or bin_151.peg.732) and bin_151.peg.502 and bin_151.peg.1363 and bin_151.peg.1907 and bin_151.peg.2436 and bin_151.peg.107 and bin_151.peg.1373 and bin_151.peg.1421 and bin_151.peg.965 and bin_151.peg.1400 and bin_151.peg.1365 and bin_151.peg.1419 and bin_151.peg.1375 and bin_151.peg.2211 and bin_151.peg.518 and bin_151.peg.947 and bin_151.peg.1364 and (bin_151.peg.2476 or bin_151.peg.2438) and bin_151.peg.785 and (bin_151.peg.2437 or bin_151.peg.599) and bin_151.peg.1369 and (bin_151.peg.2382 or bin_151.peg.235) and bin_151.peg.2159 and bin_151.peg.1372 and bin_151.peg.952 and bin_151.peg.781 and bin_151.peg.521 and bin_151.peg.1063 and bin_151.peg.2021 and (bin_151.peg.522 or bin_151.peg.1377) and bin_151.peg.961 and bin_151.peg.512 and bin_151.peg.41 and bin_151.peg.2430 and bin_151.peg.51 and bin_151.peg.519 and bin_151.peg.507 and bin_151.peg.509 and bin_151.peg.1341 and bin_151.peg.2155 and bin_151.peg.1153 and bin_151.peg.40 and bin_151.peg.2429 and bin_151.peg.510 and bin_151.peg.1368 and (bin_151.peg.982 or bin_151.peg.320) and bin_151.peg.1371 and bin_151.peg.2605 and bin_151.peg.1374) or bin_151.peg.779 or bin_151.peg.67 or bin_151.peg.809 or bin_151.peg.1958

178. Lysophospholipase L2 (2-acylglycerophosphoglycerol, n-C14:1) (rxn08847_c0), EC 3.1.1.5
   2-Acyl-sn-glycero-3-phosphoglycerol tetradec-7-enoyl + H2O → H+ + Glycerophosphoglycerol + tetradecenoate  (cytosol)
   Genes: bin_151.peg.289

179. NADH:hydrogen-peroxide oxidoreductase (rxn00066_c0), EC 1.11.1.1
   NADH + H2O2 + H+ → 2 H2O + NAD  (cytosol)
   Genes: bin_151.peg.2710 or bin_151.peg.1829

180. Maltodextrin glucosidase (dextrin) (rxn09989_c0)
   Dextrin + 5 H2O → 6 D-Glucose  (cytosol)
   Genes: bin_151.peg.1944

181. 3-Phospho-D-glyceroyl phosphate phosphohydrolase (rxn01103_c0), EC 3.6.1.7
   H2O + 1,3-Bisphospho-D-glycerate → Phosphate + H+ + 3-Phosphoglycerate  (cytosol)
   Genes: bin_151.peg.2740

182. 13-methyl-3-hydroxy-tetra-decanoyl-ACP hydro-lyase (rxn05402_c0), EC 4.2.1.0
   13-methyl-3-hydroxy-tetra-decanoyl-ACP ⇌ 13-methyl-trans-tetra-dec-2-enoyl-ACP + H2O  (cytosol)
   Genes: bin_151.peg.1112

183. 3-hydroxyacyl-[acyl-carrier-protein] dehydratase (n-C18:0) (rxn07979_c0), EC 4.2.1.61
   R-3-Hydroxyoctadecanoyl-acyl-carrierprotein- ⇌ trans-octadec-2-enoyl-[acyl-carrier protein] + H2O  (cytosol)
   Genes: bin_151.peg.1112

184. 3-Oxooctodecanoyl-ACP:malonyl-[acyl-carrier-protein] C-acyltransferase (decarboxylating) (rxn05460_c0), EC 2.3.1.0
   hexadecanoyl-acp + Malonyl-acyl-carrierprotein- → CO2 + ACP + 3-Oxooctodecanoyl-ACP  (cytosol)
   Genes: bin_151.peg.523 or bin_151.peg.2109

185. 3-Hydroxyoctodecanoyl-ACP:NADP+ oxidoreductase (rxn05461_c0), EC 1.1.1.0
   3-Oxooctodecanoyl-ACP + NADPH + H+ ⇌ 3-Hydroxyoctodecanoyl-ACP + NADP  (cytosol)
   Genes: bin_151.peg.525

186. trans-Octodec-2-enoyl-ACP hydro-lyase (rxn05462_c0), EC 4.2.1.0
   3-Hydroxyoctodecanoyl-ACP ⇌ trans-Octodec-2-enoyl-ACP + H2O  (cytosol)
   Genes: bin_151.peg.1112

187. isopentadecanoyl-lipoteichoic acid synthesis (n=24), linked, N-acetylglucosamine substituted (rxn10313_c0), EC 2.7.8.-
   Isopentadecanoyllipoteichoic acid (n=24), linked, unsubstituted + 24 UDP-N-acetylglucosamine ⇌ Isopentadecanoyllipoteichoic acid (n=24), linked, N-acetyl-D-glucosamine + 24 UDP  (cytosol)
   Genes: bin_151.peg.1978

188. 9-methyl-3-hydroxy-decanoyl-ACP hydro-lyase (rxn05394_c0), EC 4.2.1.0
   9-methyl-3-hydroxy-decanoyl-ACP ⇌ 9-methyl-trans-dec-2-enoyl-ACP + H2O  (cytosol)
   Genes: bin_151.peg.1112

189. D-mannose-6-phosphate aldose-ketose-isomerase (rxn00559_c0), EC 5.3.1.8
   D-mannose-6-phosphate ⇌ D-fructose-6-phosphate  (cytosol)
   Genes: bin_151.peg.1943

190. D-glucose-6-phosphate aldose-ketose-isomerase (rxn00558_c0), EC 5.3.1.9
   D-glucose-6-phosphate ⇌ D-fructose-6-phosphate  (cytosol)
   Genes: bin_151.peg.1595

191. Lysophospholipase L2 (2-acylglycerophosphoethanolamine, n-C14:1) (rxn08840_c0), EC 3.1.1.5
   2-Acyl-sn-glycero-3-phosphoethanolamine tetradec-7-enoyl + H2O → H+ + Glycerophosphoethanolamine + tetradecenoate  (cytosol)
   Genes: bin_151.peg.289

192. PPTT (rxn03892_c0), EC 2.5.1.-, 2.5.1.33
   Isopentenyldiphosphate + pendp → PPi + H+ + all-trans-Hexaprenyl diphosphate  (cytosol)
   Genes: bin_151.peg.1918 or bin_151.peg.1783

193. trans-hexaprenyltranstransferase (rxn03891_c0), EC 2.5.1.-, 2.5.1.30
   Isopentenyldiphosphate + all-trans-Hexaprenyl diphosphate → all-trans-Heptaprenyl diphosphate + PPi + H+  (cytosol)
   Genes: bin_151.peg.1783 and bin_151.peg.1918

194. rxn12008 (rxn12008_c0), EC 2.5.1.-
   Isopentenyldiphosphate + all-trans-Heptaprenyl diphosphate → Farnesylfarnesylgeraniol + PPi + H+  (cytosol)

195. Lysophospholipase L1 (2-acylglycerophosphoethanolamine, n-C18:0) (periplasm) (rxn08808_c0), EC 3.1.1.5
   H2O + H+ + L-2-Lysophosphatidylethanolamine → Glycerophosphoethanolamine + ocdca  (cytosol)
   Genes: bin_151.peg.289

196. Dihydrolipoamide:NAD+ oxidoreductase (rxn01241_c0), EC 1.8.1.4
   Dihydrolipoamide + NAD ⇌ Lipoamide + NADH + H+  (cytosol)
   Genes: bin_151.peg.461

197. isohexadecanoyl-lipoteichoic acid synthesis (n=24), linked, N-acetylglucosamine substituted (rxn10315_c0), EC 2.7.8.-
   Isohexadecanoyllipoteichoic acid (n=24), linked, unsubstituted + 24 UDP-N-acetylglucosamine ⇌ Isohexadecanoyllipoteichoic acid (n=24), linked, N-acetyl-D-glucosamine + 24 UDP  (cytosol)
   Genes: bin_151.peg.1978

198. Lysophospholipase L2 (2-acylglycerophosphotidate, n-C14:1) (rxn08819_c0), EC 3.1.1.5
   2-tetradec-7-enoyl-sn-glycerol 3-phosphate + H2O → 2 H+ + Glycerol-3-phosphate + tetradecenoate  (cytosol)
   Genes: bin_151.peg.289

199. murein D,D-endopeptidase (murein4px4px4p) (periplasm) (rxn08898_c0)
   three disacharide linked murein units (tetrapeptide crosslinked tetrapeptide (A2pm->D-ala) & tetrapeptide corsslinked tetrapeptide (A2pm->D-ala)) (middle of chain) + H2O ⇌ three disacharide linked murein units (tetrapeptide crosslinked tetrapeptide (A2pm->D-ala), one uncrosslinked tetrapaptide) (middle of chain)  (cytosol)
   Genes: bin_151.peg.62

200. Undecaprenyl-diphospho-N-acetylmuramoyl-(N-acetylglucosamine)- (rxn03409_c0), EC 6.3.1.2
   ATP + NH3 + Undecaprenyl-diphospho-N-acetylmuramoyl--N-acetylglucosamine-L-ala-D-glu-meso-2-6-diaminopimeloyl-D-ala-D-ala → Undecaprenyl-diphospho-N-acetylmuramoyl-(N-acetylglucosamine)-L-alanyl-D-glutaminyl-meso-2,6-diaminopimeloyl-D-alanyl-D-alanine + ADP + Phosphate + H+  (cytosol)
   Genes: bin_151.peg.74 or bin_151.peg.813

201. 3-hydroxyacyl-[acyl-carrier-protein] dehydratase (n-C14:1) (rxn07977_c0), EC 4.2.1.61
   (R)-3-hydroxy-cis-myristol-7-eoyl-[acyl-carrier protein] ⇌ trans-3-cis-7-myristoleoyl-[acyl-carrier protein] + H2O  (cytosol)
   Genes: bin_151.peg.1112

202. myristoyl-lipoteichoic acid synthesis (n=24), linked, N-acetylglucosamine substituted (rxn10308_c0), EC 2.7.8.-
   Myristoyllipoteichoic acid (n=24), linked, unsubstituted + 24 UDP-N-acetylglucosamine ⇌ Myristoyllipoteichoic acid (n=24), linked, N-acetyl-D-glucosamine + 24 UDP  (cytosol)
   Genes: bin_151.peg.1978

203. Cystathionine L-homocysteine-lyase (deaminating) (rxn00950_c0), EC 4.4.1.8
   Cystathionine + H2O → NH3 + Pyruvate + Homocysteine  (cytosol)
   Genes: bin_151.peg.2736

204. UTP:pyruvate 2-O-phosphotransferase (rxn00460_c0), EC 2.7.1.40
   UTP + Pyruvate → UDP + Phosphoenolpyruvate + H+  (cytosol)
   Genes: bin_151.peg.1614

205. pyruvate ferredoxin oxidoreductase (rxn05938_c0), EC 1.2.7.1
   Reducedferredoxin + CO2 + Acetyl-CoA + H+ ⇌ Oxidizedferredoxin + CoA + Pyruvate  (cytosol)
   Genes: bin_151.peg.2530 or bin_151.peg.1445 or bin_151.peg.59

206. CTP:pyruvate 2-O-phosphotransferase (rxn00411_c0), EC 2.7.1.40
   Pyruvate + CTP → Phosphoenolpyruvate + H+ + CDP  (cytosol)
   Genes: bin_151.peg.1614

207. pyruvate carboxylase (rxn11274_c0)
   H2O + ATP + CO2 + Pyruvate → ADP + Phosphate + Oxaloacetate + 2 H+  (cytosol)

208. 3-(indol-3-yl)pyruvate:ferredoxin oxidoreductase (decarboxylating,CoA-indole-acetylating) (rxn07193_c0), EC 1.2.7.8
   Indolepyruvate + CoA + Oxidizedferredoxin ⇌ S-2-(Indol-3-yl)acetyl-CoA + CO2 + Reducedferredoxin  (cytosol)
   Genes: bin_151.peg.1987 or bin_151.peg.2539 or bin_151.peg.1988 or bin_151.peg.2540

209. isotetradecanoyl-lipoteichoic acid synthesis (n=24), linked, N-acetylglucosamine substituted (rxn10312_c0), EC 2.7.8.-
   Isotetradecanoyllipoteichoic acid (n=24), linked, unsubstituted + 24 UDP-N-acetylglucosamine ⇌ Isotetradecanoyllipoteichoic acid (n=24), linked, N-acetyl-D-glucosamine + 24 UDP  (cytosol)
   Genes: bin_151.peg.1978

210. Nucleoside triphosphate pyrophosphorylase (dttp) (rxn09014_c0), EC 3.6.1.-
   H2O + TTP → PPi + 2 H+ + dTMP  (cytosol)
   Genes: bin_151.peg.63

211. (S)-2-Aceto-2-hydroxybutanoate pyruvate-lyase (carboxylating) (rxn03194_c0), EC 2.2.1.6
   2-Oxobutyrate + 2-Hydroxyethyl-ThPP ⇌ TPP + 2-Aceto-2-hydroxybutanoate  (cytosol)
   Genes: bin_151.peg.2082

212. rxn42230_c0, EC 2.5.1.17
   Reduced-Flavoproteins + 2 Cbi(II) + 2 ATP ⇌ Oxidized-Flavoproteins + 3 H+ + 2 Triphosphate + 2 Adenosyl cobinamide  (cytosol)
   Genes: bin_151.peg.2075

213. adenylate kinase (Inorganic triphosphate) (rxn10052_c0)
   AMP + Triphosphate ⇌ ADP + PPi  (cytosol)
   Genes: bin_151.peg.2096 or bin_151.peg.516

214. rxn04132 (rxn04132_c0)
   5-Hydroxyisourate + H2O → CO2 + H+ + (R)-Allantoin  (cytosol)

215. rxn04133 (rxn04133_c0)
   H2O + 5-Hydroxyisourate → Allantoin + CO2 + H+  (cytosol)

216. RXN-13329 (rxn23589_c0)
   Glyoxalate + NH3 → Iminoglycine + H2O  (cytosol)

217. enterobactin Fe(III) binding (spontaneous) (rxn08502_e0)
   Enterobactin + fe3 → Fe-enterochlin  (extracellular space)

218. O-Succinylbenzoyl-CoA 1,4-dihydroxy-2-naphthoate-lyase (rxn02898_c0), EC 4.1.3.36
   Succinylbenzoyl-CoA → CoA + 1-4-Dihydroxy-2-naphthoate  (cytosol)

219. TECA4S (rxn10197_c0)
   30 UDP-N-acetyl-D-galactosamine + H2O + 30 UDP-glucose → 30 UDP + 30 H+ + 30 UMP + tcam  (cytosol)

220. stearoyl-UDP-glucosyltransferase (monoglucosyl) (rxn10282_c0)
   1,2-Diacyl-sn-glycerol dioctadecanoyl + UDP-glucose → Monoglucosyl-1,2 distearoylglycerol + UDP  (cytosol)

221. stearoyl-UDP-glucosyltransferase (diglucosyl) (rxn10273_c0)
   UDP-glucose + Monoglucosyl-1,2 distearoylglycerol → UDP + Diglucosyl-1,2 distearoylglycerol  (cytosol)

222. stearoyl-lipoteichoic acid synthesis (n=24), linked, unsubstituted (rxn10291_c0), EC 2.7.8.12
   24 CDPglycerol + Diglucosyl-1,2 distearoylglycerol → 24 CMP + 24 H+ + Stearoyllipoteichoic acid (n=24), linked, unsubstituted  (cytosol)

223. stearoyl-lipoteichoic acid synthesis (n=24), linked, N-acetylglucosamine substituted (rxn10309_c0), EC 2.7.8.-
   Stearoyllipoteichoic acid (n=24), linked, unsubstituted + 24 UDP-N-acetylglucosamine ⇌ Stearoyllipoteichoic acid (n=24), linked, N-acetyl-D-glucosamine + 24 UDP  (cytosol)
   Genes: bin_151.peg.1978

224. stearoyl-lipoteichoic acid synthesis (n=24), linked, glucose substituted (rxn10300_c0), EC 2.4.1.52
   24 UDP-glucose + Stearoyllipoteichoic acid (n=24), linked, unsubstituted → 24 UDP + Stearoyllipoteichoic acid (n=24), linked, glucose substituted  (cytosol)

225. diacylglycerol kinase (n-C18:0) (rxn08299_c0), EC 2.7.1.107
   ATP + 1,2-Diacyl-sn-glycerol dioctadecanoyl → ADP + 1,2-dioctadecanoyl-sn-glycerol 3-phosphate  (cytosol)

226. Adenosine 3',5'-bisphosphate 3'-phosphohydrolase (rxn00137_c0), EC 3.1.3.7
   H2O + Adenosine 3-5-bisphosphate → Phosphate + AMP  (cytosol)

227. CDP-glycerol:poly(glycerophosphate) glycerophosphotransferase (rxn10192_c0), EC 2.7.8.12
   45 CDPglycerol + N-Acetyl-beta-D-mannosaminyl-1,4-N-acetyl-D- glucosaminyldiphosphoundecaprenol → 45 CMP + 45 H+ + Prenol-45n teichoic acid  (cytosol)

228. Poly(glycerol-phosphate) alpha-glucosyltransferase (rxn10193_c0), EC 2.4.1.52
   Prenol-45n teichoic acid + 45 UDP-glucose → 45 UDP + Prenol-45n teichoic acid-glucose substituted  (cytosol)

229. CYSTATHIONASE-RXN (rxn19346_c0)
   H2O + (2R)-2-azaniumyl-4-{[(2R)-2-azaniumyl-2-carboxylatoethyl]sulfanyl}butanoate → L-Cysteine + L-Homoserine  (cytosol)

230. biotin-carboxyl-carrier-protein:carbon-dioxide ligase (ADP-forming) (rxn06672_c0), EC 6.3.4.14
   H2CO3 + Holo-[carboxylase] + ATP → Carboxybiotin-carboxyl-carrier protein + ADP + Phosphate + H+  (cytosol)
   Genes: bin_151.peg.1431 and bin_151.peg.820 and bin_151.peg.1430

231. Acetyl-CoA:carbon-dioxide ligase (ADP-forming) (rxn06673_c0), EC 6.4.1.2
   Acetyl-CoA + Carboxybiotin-carboxyl-carrier protein → Malonyl-CoA + Holo-[carboxylase]  (cytosol)
   Genes: (bin_151.peg.1612 or bin_151.peg.726 or bin_151.peg.1616) and (bin_151.peg.726 or bin_151.peg.1616 or bin_151.peg.1611)

232. quinone reductase (rxn08976_c0), EC 1.6.5.2, 1.6.5.3
   2-Demethylmenaquinone 8 + NADH + H+ → 2-Demethylmenaquinol 8 + NAD  (cytosol)
   Genes: bin_151.peg.2098 or bin_151.peg.1921 or bin_151.peg.900

233. fumarate reductase (rxn08528_c0), EC 1.3.99.1
   Fumarate + 2-Demethylmenaquinol 8 → Succinate + 2-Demethylmenaquinone 8  (cytosol)